Pathway: Biotin metabolism - Roseovarius sp. THAF27
KEGG pathway roh00780
Organism: Roseovarius sp. THAF27 (Prokaryotes > Bacteria > Alphaproteobacteria > Roseovarius)
Genes are placed on KEGG's reference pathway by orthology. The organism may not use every step.
Class: Metabolism > Metabolism of cofactors and vitamins

Biotin (vitamin H or vitamin B7) is the essential cofactor of biotin-dependent carboxylases, such as pyruvate carboxylase and acetyl-CoA carboxylase. Mammals cannot synthesize biotin, while in bacteria, fungi, and plants it is synthesized from pimelate thioester through different pathways. In E. coli and many organisms, pimelate thioester is derived from malonyl-ACP. The pathway starts with the methylation to malonyl-ACP methyl ester, followed by the fatty acid chain elongation cycle to form pimeloyl-ACP methyl ester, which is then demethylated to form pimeloyl-ACP. Pimeloyl-ACP is converted to biotin through the final four steps in the biotin bicyclic ring assembly, which are conserved among biotin-producing organisms. In B. subtilis, biotin is derived from pimeloyl-ACP formed by oxidative cleavage of long-chain acyl-ACPs. Some bacteria synthesize biotin from pimeloyl-CoA derived from pimelate. Biotin is covalently attached to biotin-dependent carboxylase by biotin protein ligase, also known as holocarboxylase synthase in mammals, to form an active holocarboxylase. After degradation of the biotinylated carboxylase into biocytin, it is further degraded by biotinidase to release free biotin, which is recycled in holocarboxylase synthesis. Biotin is catabolized by beta-oxidation of the valeric acid side chain or oxidation of sulfur in the heterocyclic ring.

Pimeloyl-ACP biosynthesis, BioC-BioH pathway, malonyl-ACP => pimeloyl-ACP (module M00572, partly present)
Step 1: Malonyl-[acyl-carrier protein] => Malonyl-[acp] methyl ester. Reaction R09543. No gene is listed for this step.
Step 2: Malonyl-[acp] methyl ester => 3-Ketoglutaryl-[acp] methyl ester. Malonyl-[acp] methyl ester + Malonyl-[acyl-carrier protein] <=> 3-Ketoglutaryl-[acp] methyl ester + CO2 + Acyl-carrier protein (R10115, EC 2.3.1.179, 2.3.1.41). Catalysed by 3-oxoacyl-[acyl-carrier-protein] synthase I: fabB (FIU89_13365); 3-oxoacyl-[acyl-carrier-protein] synthase II: fabF1 (FIU89_08060).
Step 3: 3-Ketoglutaryl-[acp] methyl ester => 3-Hydroxyglutaryl-[acp] methyl ester. 3-Ketoglutaryl-[acp] methyl ester + NADPH + H+ <=> 3-Hydroxyglutaryl-[acp] methyl ester + NADP+ (R10116, EC 1.1.1.100). Catalysed by 3-oxoacyl-[acyl-carrier protein] reductase: tsaC1 (FIU89_02660), fabG4 (FIU89_05145), fabG5 (FIU89_08040), fabG7 (FIU89_11970), fabG8 (FIU89_14760), fabG9 (FIU89_15270).
Step 4: 3-Hydroxyglutaryl-[acp] methyl ester => Enoylglutaryl-[acp] methyl ester. 3-Hydroxyglutaryl-[acp] methyl ester <=> Enoylglutaryl-[acp] methyl ester + H2O (R10117, EC 4.2.1.59). Catalysed by 3-hydroxyacyl-[acyl-carrier-protein] dehydratase: fabZ (FIU89_09740).
Step 5: Enoylglutaryl-[acp] methyl ester => Glutaryl-[acp] methyl ester. Enoylglutaryl-[acp] methyl ester + NADPH + H+ <=> Glutaryl-[acp] methyl ester + NADP+ (R10118, EC 1.3.1.10). Catalysed by enoyl-[acyl-carrier protein] reductase I: fabI1 (FIU89_08810), fabI2 (FIU89_13360).
Step 6: Glutaryl-[acp] methyl ester => 3-Ketopimeloyl-[acp] methyl ester. Glutaryl-[acp] methyl ester + Malonyl-[acyl-carrier protein] <=> 3-Ketopimeloyl-[acp] methyl ester + CO2 + Acyl-carrier protein (R10119, EC 2.3.1.179, 2.3.1.41). Catalysed by 3-oxoacyl-[acyl-carrier-protein] synthase I: fabB; 3-oxoacyl-[acyl-carrier-protein] synthase II: fabF1.
Step 7: 3-Ketopimeloyl-[acp] methyl ester => 3-Hydroxypimeloyl-[acp] methyl ester. 3-Ketopimeloyl-[acp] methyl ester + NADPH + H+ <=> 3-Hydroxypimeloyl-[acp] methyl ester + NADP+ (R10120, EC 1.1.1.100). Catalysed by 3-oxoacyl-[acyl-carrier protein] reductase: tsaC1, fabG4, fabG5, fabG7, fabG8, fabG9.
Step 8: 3-Hydroxypimeloyl-[acp] methyl ester => Enoylpimeloyl-[acp] methyl ester. 3-Hydroxypimeloyl-[acp] methyl ester <=> Enoylpimeloyl-[acp] methyl ester + H2O (R10121, EC 4.2.1.59). Catalysed by 3-hydroxyacyl-[acyl-carrier-protein] dehydratase: fabZ.
Step 9: Enoylpimeloyl-[acp] methyl ester => Pimeloyl-[acyl-carrier protein] methyl ester. Enoylpimeloyl-[acp] methyl ester + NADPH + H+ <=> Pimeloyl-[acyl-carrier protein] methyl ester + NADP+ (R10122, EC 1.3.1.10). Catalysed by enoyl-[acyl-carrier protein] reductase I: fabI1, fabI2.
Step 10: Pimeloyl-[acyl-carrier protein] methyl ester => Pimeloyl-[acyl-carrier protein]. Reaction R09725. No gene is listed for this step.

Further reactions
* Biotin => Biotinyl-5'-AMP. ATP + Biotin <=> Diphosphate + Biotinyl-5'-AMP (R01074, EC 6.3.4.15). Catalysed by BirA family transcriptional regulator, biotin operon repressor / biotin---[acetyl-CoA-carboxylase] ligase: birA (FIU89_12020).
* Biotinyl-5'-AMP => Holo-[carboxylase]. Biotinyl-5'-AMP + Apo-[carboxylase] <=> AMP + Holo-[carboxylase] (R05145, EC 6.3.4.15). Catalysed by BirA family transcriptional regulator, biotin operon repressor / biotin---[acetyl-CoA-carboxylase] ligase: birA.
